Organism: Rattus norvegicus
Category: Metabolic
Propagated by homology from PW022293

Summary
A triglyceride (TG, triacylglycerol, TAG, or triacylglyceride) is an ester derived from glycerol and three fatty acids. Triglycerides are the main constituents of body fat in humans and other animals, as well as vegetable fat. They are also present in the blood to enable the bidirectional transference of adipose fat and blood glucose from the liver, and are a major component of human skin oils. (Wikipedia) De novo biosynthesis of triglycerides is also known as the phosphatidic acid pathway, and it is mainly associated with the liver and adipose tissue. All membrane-localized enzymes are coloured dark green in the image. First, dihydroxyacetone phosphate (or glycerone phosphate) from glycolysis is used by the cytosolic enzyme glycerol-3-phosphate dehydrogenase [NAD(+)] to synthesize sn-glycerol 3-phosphate. Second, the mitochondrial outer membrane enzyme glycerol-3-phosphate acyltransferase esterifies an acyl-group to the sn-1 position of sn-glycerol 3-phosphate to form 1-acyl-sn-glycerol 3-phosphate (lysophosphatidic acid or LPA). The next three steps are localized to the endoplasmic reticulum membrane. The enzyme 1-acyl-sn-glycerol-3-phosphate acyltransferase converts LPA into phosphatidic acid (1,2-diacyl-sn-glycerol 3-phosphate) by esterifying an acyl-group to the sn-2 position of the glycerol backbone. Next, magnesium-dependent phosphatidate phosphatase catalyzes the conversion of phosphatidic acid into diacylglycerol. Last, the enzyme diacylglycerol O-acyltransferase synthesizes triacylglycerol from diacylglycerol and a fatty acyl-CoA.

Reactions among these elements
1. Dihydroxyacetone phosphate + NADH => Glycerol 3-phosphate + NAD; catalysed by Glycerol-3-phosphate dehydrogenase [NAD(+)], cytoplasmic
2. Palmitoleyl-CoA + Glycerol 3-phosphate => Coenzyme A + LysoPA(16:1(9Z)/0:0); catalysed by Glycerol-3-phosphate acyltransferase (Gpat2), glycerol-3-phosphate acyltransferase
3. LysoPA(16:1(9Z)/0:0) + Erucoyl-CoA => Coenzyme A + PA(16:1(9Z)/22:1(13Z)); catalysed by 1-Acyl-sn-glycerol-3-phosphate acyltransferase
4. PA(16:1(9Z)/22:1(13Z)) + Water => DG(16:1(9Z)/22:1(13Z)/0:0) + Phosphate; catalysed by Phosphatidate phosphatase
5. DG(16:1(9Z)/22:1(13Z)/0:0) + Eicosatetraenoyl-CoA => TG(16:1(9Z)/22:1(13Z)/20:4(8Z,11Z,14Z,17Z)) + Coenzyme A; catalysed by Diacylglycerol O-acyltransferase

Proteins
Glycerol-3-phosphate dehydrogenase [NAD(+)], cytoplasmic (Gpd1, Q5I0F4)

Metabolites
Coenzyme A; DG(16:1(9Z)/22:1(13Z)/0:0); Dihydroxyacetone phosphate; Eicosatetraenoyl-CoA; Erucoyl-CoA; Glycerol 3-phosphate; Hydrogen Ion; LysoPA(16:1(9Z)/0:0); NAD; NADH; PA(16:1(9Z)/22:1(13Z)); Palmitoleyl-CoA; Phosphate; TG(16:1(9Z)/22:1(13Z)/20:4(8Z,11Z,14Z,17Z)); Water

Pathway: De Novo Triacylglycerol Biosynthesis TG(16:1(9Z)/22:1(13Z)/20:4(8Z,11Z,14Z,17Z)) (PW172515)